Galactolipids metabolism in Synechocystis sp. PCC 6803
Subsystem of Synechocystis sp. PCC 6803 (krotlkpt/syn6803), a genome-scale metabolic model of Synechocystis sp. PCC 6803. It holds 5 reactions and 1 gene.
The model file names no subsystems; reactions are grouped by the subsystem or pathway that their identifiers have in BiGG, VMH, KEGG or MetaCyc, so a group may be only a fragment of its pathway.

reaction | equation | compartment | EC | gene rule | PMID
Phosphatidate phosphatase (n-C18 1) | H2O + 1,2-dioctadec-9-enoyl-sn-glycerol 3-phosphate => Orthophosphate + 1,2-Diacyl-sn-glycerol (dioctadec-9-enoyl, n-C18 1) + 2 H+ | cytosol | - | sll0545 | -
Phosphatidate phosphatase (n-C18 2) | H2O + 1,2-dioctadec-9-12-dienoyl-sn-glycerol 3-phosphate => Orthophosphate + 1,2-Diacyl-sn-glycerol (dioctadec-9-12-dienoyl, n-C18 2) + 2 H+ | cytosol | - | sll0545 | -
Phosphatidate phosphatase (n-C18 4) | H2O + 1,2-dioctadec-6-9-12-15-tetraenoyl-sn-glycerol 3-phosphate => Orthophosphate + 1,2-Diacyl-sn-glycerol (dioctadec-6-9-12-15-tetraenoyl, n-C18 4) + 2 H+ | cytosol | - | sll0545 | -
Phosphatidate phosphatase (n-C18 3) | H2O + 1,2-dioctadec-9-12-15-trienoyl-sn-glycerol 3-phosphate => Orthophosphate + 1,2-Diacyl-sn-glycerol (dioctadec-9-12-15-trienoyl, n-C18 3) + 2 H+ | cytosol | - | sll0545 | -
Phosphatidate phosphatase (n-C18 3) | H2O + 1,2-dioctadec-6-9-12-trienoyl-sn-glycerol 3-phosphate => Orthophosphate + 1,2-Diacyl-sn-glycerol (dioctadec-6-9-12-trienoyl, n-C18 3) + 2 H+ | cytosol | - | sll0545 | -